One subsystem of Lactobacillus delbrueckii subsp. lactis strain KCTC 3035 (Tjmoutinho/Lactobacillus), a genome-scale metabolic model of Lactobacillus delbrueckii subsp. lactis: 12 reactions and 9 genes.
The model file names no subsystems; reactions are grouped by the subsystem or pathway that their identifiers have in BiGG, VMH, KEGG or MetaCyc, so a group may be only a fragment of its pathway.

reaction | equation | compartment | EC | gene rule | PMID
Methylthioadenosine methylthioribohydrolase | H2O + 5-Methylthioadenosine <-> Adenine + 5-Methylthio-D-ribose | cytosol | 3.2.2.16, 3.2.2.9 | 29397_._16_._peg_._896 and 29397_._16_._peg_._896 | -
S-Adenosyl-L-homocysteine homocysteinylribohydrolase | H2O + S-Adenosyl-homocysteine <-> Adenine + S-Ribosylhomocysteine | cytosol | 3.2.2.9 | 29397_._16_._peg_._896 and 29397_._16_._peg_._896 | -
O-acetyl-L-homoserine acetate-lyase (L-homocysteine forming) | H2S2O3 + O-Acetyl-L-homoserine + trdrd -> Acetate + H+ + Sulfite + Homocysteine + trdox | cytosol | - | 29397_._16_._peg_._1238 | -
O-Acetyl-L-homoserine succinate-lyase (adding cysteine) | L-Cysteine + O-Acetyl-L-homoserine <-> Acetate + H+ + Cystathionine | cytosol | 2.5.1.48 | 29397_._16_._peg_._312 | -
S-Adenosyl-L-methionine:L-homocysteine S-methyltransferase | S-Adenosyl-L-methionine + Homocysteine -> S-Adenosyl-homocysteine + L-Methionine + H+ | cytosol | 2.1.1.10 | 29397_._16_._peg_._1295 | -
ATP:L-methionine S-adenosyltransferase | H2O + ATP + L-Methionine -> Phosphate + PPi + S-Adenosyl-L-methionine + H+ | cytosol | 2.5.1.6 | 29397_._16_._peg_._174 | -
L-Cysteine hydrogen-sulfide-lyase (deaminating; pyruvate-forming) | H2O + L-Cysteine -> NH3 + Pyruvate + H+ + H2S | cytosol | 4.1.99.1, 4.4.1.1, 4.4.1.28 | 29397_._16_._peg_._311 | -
O4-succinyl-L-homoserine:hydrogen sulfide S-(3-amino-3-carboxypropyl)transferase | H2S + O-Succinyl-L-homoserine -> Succinate + Homocysteine | cytosol | 2.5.1.-, 2.5.1.48 | 29397_._16_._peg_._1238 | -
O-acetyl-L-homoserine:hydrogen sulfide S-(3-amino-3-carboxypropyl)transferase | H2S + O-Acetyl-L-homoserine -> Acetate + Homocysteine | cytosol | 2.5.1.49, 4.2.99.10 | 29397_._16_._peg_._1238 | -
3-Mercaptolactate:NAD+ oxidoreductase | NAD + 3-Mercaptolactate <-> NADH + H+ + Mercaptopyruvate | cytosol | 1.1.1.27 | 29397_._16_._peg_._1493 or 29397_._16_._peg_._1514 | -
Succinyl-CoA:L-homoserine O-succinyltransferase | Succinyl-CoA + L-Homoserine -> CoA + O-Succinyl-L-homoserine | cytosol | 2.3.1.46 | 29397_._16_._peg_._535 | -
O-Succinyl-L-homoserine succinate-lyase (deaminating; 2-oxobutanoate-forming) | H2O + O-Succinyl-L-homoserine -> NH3 + Succinate + H+ + 2-Oxobutyrate | cytosol | 2.5.1.48, 4.3.1.- | 29397_._16_._peg_._312 | -

Genes: 29397_._16_._peg_._896, 29397_._16_._peg_._1295, 29397_._16_._peg_._1238, 29397_._16_._peg_._311, 29397_._16_._peg_._174, 29397_._16_._peg_._312, 29397_._16_._peg_._1493, 29397_._16_._peg_._1514, 29397_._16_._peg_._535

Subsystem: Cysteine and methionine metabolism